Organism: Mus musculus
Category: Metabolic

## Description
A triglyceride (TG, triacylglycerol, TAG, or triacylglyceride) is an ester derived from glycerol and three fatty acids. Triglycerides are the main constituents of body fat in humans and other animals, as well as vegetable fat. They are also present in the blood to enable the bidirectional transference of adipose fat and blood glucose from the liver, and are a major component of human skin oils (Wikipedia). De novo biosynthesis of triglycerides is also known as the phosphatidic acid pathway, and it is mainly associated with the liver and adipose tissue. All membrane-localized enzymes are coloured dark green in the image. First, dihydroxyacetone phosphate (or glycerone phosphate) from glycolysis is used by the cytosolic enzyme glycerol-3-phosphate dehydrogenase [NAD(+)] to synthesize sn-glycerol 3-phosphate. Second, the mitochondrial outer membrane enzyme glycerol-3-phosphate acyltransferase esterifies an acyl-group to the sn-1 position of sn-glycerol 3-phosphate to form 1-acyl-sn-glycerol 3-phosphate (lysophosphatidic acid or LPA). The next three steps are localized to the endoplasmic reticulum membrane. The enzyme 1-acyl-sn-glycerol-3-phosphate acyltransferase converts LPA into phosphatidic acid (1,2-diacyl-sn-glycerol 3-phosphate) by esterifying an acyl-group to the sn-2 position of the glycerol backbone. Next, magnesium-dependent phosphatidate phosphatase catalyzes the conversion of phosphatidic acid into diacylglycerol. Last, the enzyme diacylglycerol O-acyltransferase synthesizes triacylglycerol from diacylglycerol and a fatty acyl-CoA.

## Reactions and transport
1. NADH + Dihydroxyacetone phosphate + Hydrogen Ion => NAD + Glycerol 3-phosphate; catalysed by Glycerol-3-phosphate dehydrogenase [NAD(+)], cytoplasmic (Gpd1)
2. Isononadecanoyl-CoA + Glycerol 3-phosphate => Coenzyme A + LPA(i-19:0/0:0); catalysed by Glycerol-3-phosphate acyltransferase 1, mitochondrial (Gpam)
3. Transport: LPA(i-19:0/0:0) [Mitochondrial Outer Membrane] => LPA(i-19:0/0:0) [Endoplasmic Reticulum Membrane]
4. LPA(i-19:0/0:0) + Isoheneicosanoyl-CoA => Coenzyme A + PA(i-19:0/i-21:0); catalysed by 1-acyl-sn-glycerol-3-phosphate acyltransferase beta (Agpat2)
5. PA(i-19:0/i-21:0) + Water => DG(i-19:0/i-21:0/0:0) + Phosphate; catalysed by Phosphatidate phosphatase LPIN1 (Lpin1)
6. DG(i-19:0/i-21:0/0:0) + Lauroyl-CoA => Coenzyme A + TG(i-19:0/i-21:0/12:0); catalysed by Diacylglycerol O-acyltransferase 1 (Dgat1)

## Linked pathways
Glycolysis via Dihydroxyacetone phosphate

## Proteins
Diacylglycerol O-acyltransferase 1 (Dgat1, Q9Z2A7); Glycerol-3-phosphate acyltransferase 1, mitochondrial (Gpam, Q61586); Phosphatidate phosphatase LPIN1 (Lpin1, Q91ZP3); 1-acyl-sn-glycerol-3-phosphate acyltransferase beta (Agpat2, Q8K3K7); Glycerol-3-phosphate dehydrogenase [NAD(+)], cytoplasmic (Gpd1, P13707)

## Metabolites
Coenzyme A; DG(i-19:0/i-21:0/0:0); Dihydroxyacetone phosphate; Glycerol 3-phosphate; Hydrogen Ion; Isoheneicosanoyl-CoA; Isononadecanoyl-CoA; LPA(i-19:0/0:0); Lauroyl-CoA; NAD; NADH; PA(i-19:0/i-21:0); Phosphate; TG(i-19:0/i-21:0/12:0); Water

Pathway: De Novo Triacylglycerol Biosynthesis TG(i-19:0/i-21:0/12:0) (SMP0103640, PW104680)